Sulfur metabolism in bacterium SIT6
Subsystem of EMBL GEMs bacterium SIT6, a genome-scale metabolic model of bacterium SIT6. It holds 3 reactions and 1 gene.
The model file names no subsystems; reactions are grouped by the subsystem or pathway that their identifiers have in BiGG, VMH, KEGG or MetaCyc, so a group may be only a fragment of its pathway.

- Adenosine 5'-phosphosulfate + Reduced thioredoxin -> AMP + 2 H+ + Sulfite + Oxidized thioredoxin in the cytosol. Adenosine 5'-phosphosulfate reductase; (EC 1.8.4.10), encoded by WP_062356789.1.
- 2 Reduced glutathione + Thiosulfate <-> Oxidized glutathione + Hydrogen sulfide + Sulfite in the cytosol. Thiosulfate Reductase (EC 2.8.1.3), no gene assigned.
- 3 H2O + 3 NADP+ + Methanethiol <-> 4 H+ + Methanesulfonate + 3 NADPH in the cytosol. Metanesulfonate reductase  NADPH2 (EC 1.8.2.2), no gene assigned.